Valine, leucine and isoleucine degradation in Arabidopsis thaliana
Subsystem of model (SysBioInra/RBApy), a genome-scale metabolic model of Arabidopsis thaliana. It holds 32 reactions and 31 genes.

1. acetyl-CoA C-acyltransferase, putative / 3-ketoacyl-CoA thiolase, putative (R00238_m), EC 2.3.1.9
   2 Acetyl-CoA ⇌ CoA_m + Acetoacetyl-CoA  (mitochondrion)
   Genes: ACAT2 [AT5G48230]

2. acetyl-CoA C-acyltransferase, putative / 3-ketoacyl-CoA thiolase, putative (R00238_p), EC 2.3.1.9
   2 Acetyl-CoA ⇌ CoA + Acetoacetyl-CoA  (plastid)
   Genes: ACAT2 [AT5G48230]

3. acetyl-CoA C-acyltransferase, putative / 3-ketoacyl-CoA thiolase, putative (R00238_x), EC 2.3.1.9
   2 Acetyl-CoA ⇌ CoA_x + Acetoacetyl-CoA  (peroxisome)
   Genes: ACAT2 [AT5G48230]

4. branched-chain amino acid aminotransferase 1 / branched-chain amino acid transaminase 1 (BCAT1) (R01090_c), EC 2.6.1.6, 2.6.1.67
   L-Leucine + 2-Oxoglutarate_c ⇌ 4-Methyl-2-oxopentanoate + L-Glutamate_c  (cytosol)

5. 2-oxoisovalerate dehydrogenase, putative / 3-methyl-2-oxobutanoate dehydrogenase, putative / branched-chain alpha-keto acid dehydrogenase E1 alpha subunit, putative (R01702_c), EC 1.2.4.4
   4-Methyl-2-oxopentanoate + Lipoamide → S-(3-Methylbutanoyl)-dihydrolipoamide + CO2_c  (cytosol)
   Genes: AT1G21400 or BCDH BETA1 [AT1G55510] or DIN4 [AT3G13450] or AT5G09300 or AT5G34780

6. branched chain alpha-keto acid dehydrogenase E2 subunit (din3) (R04097_c), EC 2.3.1.168
   S-(3-Methylbutanoyl)-dihydrolipoamide + CoA_c → 3-Methylbutanoyl-CoA + Dihydrolipoamide  (cytosol)
   Genes: BCE2 [AT3G06850]

7. acyl-CoA dehydrogenase-related (R04095_c), EC 1.3.99.10, 1.3.99.3
   3-Methylbutanoyl-CoA + FAD → 3-Methylcrotonyl-CoA + FADH2  (cytosol)
   Genes: IBR3 [AT3G06810] or IVD [AT3G45300]

8. enoyl-CoA hydratase/isomerase family protein (R04137_c), EC 4.2.1.17
   3-Hydroxyisovaleryl-CoA ⇌ 3-Methylcrotonyl-CoA + H2O_c  (cytosol)
   Genes: MFP2 [AT3G06860] or ECHIA [AT4G16210] or AT4G16800 or AIM1 [AT4G29010]

9. methylcrotonyl-CoA carboxylase alpha chain, mitochondrial / 3-methylcrotonyl-CoA carboxylase 1 (MCCA) (R04138_c), EC 6.4.1.4
   ATP_c + 3-Methylcrotonyl-CoA + HCO3- → ADP_c + Orthophosphate_c + 3-Methylglutaconyl-CoA  (cytosol)
   Genes: MCCB [AT4G34030]

10. hydroxymethylglutaryl-CoA synthase / HMG-CoA synthase / 3-hydroxy-3-methylglutaryl coenzyme A synthase (R01978_c), EC 2.3.3.10
   (S)-3-Hydroxy-3-methylglutaryl-CoA + CoA_c ⇌ Acetyl-CoA + H2O_c + Acetoacetyl-CoA  (cytosol)
   Genes: HMGS [AT4G11820]

11. acetyl-CoA C-acyltransferase, putative / 3-ketoacyl-CoA thiolase, putative (R00238_c), EC 2.3.1.16, 2.3.1.9
   2 Acetyl-CoA ⇌ CoA_c + Acetoacetyl-CoA  (cytosol)
   Genes: PKT4 [AT1G04710] or PKT3 [AT2G33150] or ACAT2 [AT5G48230] or KAT5 [AT5G48880]

12. acetyl-CoA C-acyltransferase, putative / 3-ketoacyl-CoA thiolase, putative (R00927_c), EC 2.3.1.16
   CoA_c + 2-Methylacetoacetyl-CoA → Propanoyl-CoA + Acetyl-CoA  (cytosol)
   Genes: PKT4 [AT1G04710] or PKT3 [AT2G33150] or KAT5 [AT5G48880]

13. hydroxymethylglutaryl-CoA lyase, putative / 3-hydroxy-3-methylglutarate-CoA lyase, putative / HMG-CoA lyase, putative (R01360_c), EC 4.1.3.4
   (S)-3-Hydroxy-3-methylglutaryl-CoA ⇌ Acetyl-CoA + Acetoacetate  (cytosol)
   Genes: AT2G26800

14. methylmalonate-semialdehyde dehydrogenase, putative (R00935_c), EC 1.2.1.27
   (S)-Methylmalonate semialdehyde + CoA_c + NAD+ → Propanoyl-CoA + CO2_c + NADH + H+_c  (cytosol)
   Genes: ALDH6B2 [AT2G14170]

15. 6-phosphogluconate dehydrogenase NAD-binding domain-containing protein (R05066_c), EC 1.1.1.35
   (S)-3-Hydroxyisobutyrate + NAD+ ⇌ (S)-Methylmalonate semialdehyde + NADH + H+_c  (cytosol)
   Genes: MFP2 [AT3G06860] or AIM1 [AT4G29010]

16. aldehyde dehydrogenase, mitochondrial (ALDH3) (R03869_c), EC 1.2.1.3
   (S)-Methylmalonate semialdehyde + NAD+ + H2O_c → Methylmalonate + NADH  (cytosol)
   Genes: ALDH2B7 [AT1G23800] or ALDH7B4 [AT1G54100] or ALDH2B4 [AT3G48000] or ALDH3I1 [AT4G34240]

17. branched chain alpha-keto acid dehydrogenase E2 subunit (din3) (R02662_c), EC 2.3.1.168
   S-(2-Methylpropanoyl)-dihydrolipoamide + CoA_c → 2-Methylpropanoyl-CoA + Dihydrolipoamide  (cytosol)
   Genes: BCE2 [AT3G06850]

18. acyl-CoA dehydrogenase-related (R02661_c), EC 1.3.99.12, 1.3.99.2
   2-Methylpropanoyl-CoA + FAD → 2-Methylprop-2-enoyl-CoA + FADH2  (cytosol)

19. enoyl-CoA hydratase/isomerase family protein (R04224_c), EC 4.2.1.17
   2-Methylprop-2-enoyl-CoA + H2O_c → (S)-3-Hydroxyisobutyryl-CoA  (cytosol)
   Genes: MFP2 [AT3G06860] or ECHIA [AT4G16210] or AT4G16800 or AIM1 [AT4G29010]

20. branched chain alpha-keto acid dehydrogenase E2 subunit (din3) (R03174_c), EC 2.3.1.168
   S-(2-Methylbutanoyl)-dihydrolipoamide + CoA_c → 2-Methylbutanoyl-CoA + Dihydrolipoamide  (cytosol)
   Genes: BCE2 [AT3G06850]

21. acyl-CoA dehydrogenase-related (R03172_c), EC 1.3.99.12, 1.3.99.2
   2-Methylbutanoyl-CoA + FAD → 2-Methylbut-2-enoyl-CoA + FADH2  (cytosol)

22. enoyl-CoA hydratase/isomerase family protein (R04204_c), EC 4.2.1.17
   2-Methylbut-2-enoyl-CoA + H2O_c → (2S,3S)-3-Hydroxy-2-methylbutanoyl-CoA  (cytosol)
   Genes: MFP2 [AT3G06860] or ECHIA [AT4G16210] or AT4G16800 or AIM1 [AT4G29010]

23. 2-oxoisovalerate dehydrogenase, putative / 3-methyl-2-oxobutanoate dehydrogenase, putative / branched-chain alpha-keto acid dehydrogenase E1 alpha subunit, putative (R07601_c), EC 1.2.4.4
   4-Methyl-2-oxopentanoate + Thiamin diphosphate_c → 3-Methyl-1-hydroxybutyl-ThPP + CO2_c  (cytosol)
   Genes: AT1G21400 or BCDH BETA1 [AT1G55510] or DIN4 [AT3G13450] or AT5G09300 or AT5G34780

24. 2-oxoisovalerate dehydrogenase, putative / 3-methyl-2-oxobutanoate dehydrogenase, putative / branched-chain alpha-keto acid dehydrogenase E1 alpha subunit, putative (R07602_c), EC 1.2.4.4
   3-Methyl-1-hydroxybutyl-ThPP + Enzyme N6-(lipoyl)lysine → [Dihydrolipoyllysine-residue (2-methylpropanoyl)transferase] S-(3-methylbutanoyl)dihydrolipoyllysine + Thiamin diphosphate_c  (cytosol)
   Genes: AT1G21400 or BCDH BETA1 [AT1G55510] or DIN4 [AT3G13450] or AT5G09300 or AT5G34780

25. 2-oxoisovalerate dehydrogenase, putative / 3-methyl-2-oxobutanoate dehydrogenase, putative / branched-chain alpha-keto acid dehydrogenase E1 alpha subunit, putative (R07599_c), EC 1.2.4.4
   3-Methyl-2-oxobutanoic acid + Thiamin diphosphate_c → 2-Methyl-1-hydroxypropyl-ThPP + CO2_c  (cytosol)
   Genes: AT1G21400 or BCDH BETA1 [AT1G55510] or DIN4 [AT3G13450] or AT5G09300 or AT5G34780

26. 2-oxoisovalerate dehydrogenase, putative / 3-methyl-2-oxobutanoate dehydrogenase, putative / branched-chain alpha-keto acid dehydrogenase E1 alpha subunit, putative (R07600_c), EC 1.2.4.4
   2-Methyl-1-hydroxypropyl-ThPP + Enzyme N6-(lipoyl)lysine → [Dihydrolipoyllysine-residue (2-methylpropanoyl)transferase] S-(2-methylpropanoyl)dihydrolipoyllysine + Thiamin diphosphate_c  (cytosol)
   Genes: AT1G21400 or BCDH BETA1 [AT1G55510] or DIN4 [AT3G13450] or AT5G09300 or AT5G34780

27. 2-oxoisovalerate dehydrogenase, putative / 3-methyl-2-oxobutanoate dehydrogenase, putative / branched-chain alpha-keto acid dehydrogenase E1 alpha subunit, putative (R07603_c), EC 1.2.4.4
   (S)-3-Methyl-2-oxopentanoic acid + Thiamin diphosphate_c → 2-Methyl-1-hydroxybutyl-ThPP + CO2_c  (cytosol)
   Genes: AT1G21400 or BCDH BETA1 [AT1G55510] or DIN4 [AT3G13450] or AT5G09300 or AT5G34780

28. 2-oxoisovalerate dehydrogenase, putative / 3-methyl-2-oxobutanoate dehydrogenase, putative / branched-chain alpha-keto acid dehydrogenase E1 alpha subunit, putative (R07604_c), EC 1.2.4.4
   2-Methyl-1-hydroxybutyl-ThPP + Enzyme N6-(lipoyl)lysine → [Dihydrolipoyllysine-residue (2-methylpropanoyl)transferase] S-(2-methylbutanoyl)dihydrolipoyllysine + Thiamin diphosphate_c  (cytosol)
   Genes: AT1G21400 or BCDH BETA1 [AT1G55510] or DIN4 [AT3G13450] or AT5G09300 or AT5G34780

29. branched-chain amino acid aminotransferase 1 / branched-chain amino acid transaminase 1 (BCAT1) (R01214_c), EC 2.6.1.6
   L-Valine + 2-Oxoglutarate_c ⇌ 3-Methyl-2-oxobutanoic acid + L-Glutamate_c  (cytosol)

30. 2-oxoisovalerate dehydrogenase, putative / 3-methyl-2-oxobutanoate dehydrogenase, putative / branched-chain alpha-keto acid dehydrogenase E1 alpha subunit, putative (R01701_c), EC 1.2.4.4, 2.3.1.-
   3-Methyl-2-oxobutanoic acid + Lipoamide → S-(2-Methylpropanoyl)-dihydrolipoamide + CO2_c  (cytosol)
   Genes: AT1G21400 or BCDH BETA1 [AT1G55510] or DIN4 [AT3G13450] or CTF7 [AT4G31400] or AT5G09300 or AT5G34780

31. branched-chain amino acid aminotransferase (R02198_c), EC 2.6.1.42
   L-Isoleucine + 2-Oxoglutarate_c → 3-Methyl-2-oxopentanoate + L-Glutamate_c  (cytosol)
   Genes: BCAT-2 [AT1G10070] or BCAT7 [AT1G50090] or AT1G50110 or BCAT4 [AT3G19710] or BCAT3 [AT3G49680] or ADCL [AT5G57850]

32. 2-oxoisovalerate dehydrogenase, putative / 3-methyl-2-oxobutanoate dehydrogenase, putative / branched-chain alpha-keto acid dehydrogenase E1 alpha subunit, putative (R04225_c), EC 1.2.4.4
   3-Methyl-2-oxopentanoate + Lipoamide → S-(2-Methylbutanoyl)-dihydrolipoamide + CO2_c  (cytosol)
   Genes: AT1G21400 or BCDH BETA1 [AT1G55510] or DIN4 [AT3G13450] or AT5G09300 or AT5G34780

Genes: PKT4, PKT3, ACAT2, KAT5, ALDH6B2, AT2G26800, AT1G21400, BCDH BETA1, DIN4, CTF7, AT5G09300, AT5G34780, HMGS, BCAT-2, BCAT7, AT1G50110, BCAT4, BCAT3, ADCL, BCE2, ALDH2B7, ALDH7B4, ALDH2B4, ALDH3I1, IBR3, IVD, MFP2, ECHIA, AT4G16800, AIM1, MCCB